One subsystem of 1262748.0 (lanl/friendlyNets), a genome-scale metabolic model of Bacteroides sp. CAG:709: 4 reactions and 1 gene.
The model file names no subsystems; reactions are grouped by the subsystem or pathway that their identifiers have in BiGG, VMH, KEGG or MetaCyc, so a group may be only a fragment of its pathway.

1. Biotin:CoA ligase (AMP-forming), EC 6.2.1.11, 6.3.4.10, 6.3.4.11
   BIOT + ATP → PPi + Biotinyl-5-AMP  (cytosol)
   Genes: CDA94545.1

2. Biotinyl-5'-AMP:apo-[carboxylase] ligase (AMP-forming), EC 6.3.4.10, 6.3.4.11, 6.3.4.15
   Biotinyl-5-AMP + Apo-[carboxylase] ⇌ Holo-[carboxylase] + AMP + H+  (cytosol)
   Genes: CDA94545.1

3. S-Adenosyl-L-methionine:8-amino-7-oxononanoate aminotransferase, EC 2.6.1.62
   8-Amino-7-oxononanoate + S-Adenosyl-L-methionine → 7-8-Diaminononanoate + S-Adenosyl-4-methylthio-2-oxobutanoate  (cytosol)

4. 7,8-Diaminononanoate:carbon-dioxide cyclo-ligase, EC 6.3.3.3
   ATP + CO2 + 7-8-Diaminononanoate → ADP + Phosphate + 3 H+ + Dethiobiotin  (cytosol)

Subsystem: Biotin metabolism